phaeogem Ectocarpus sp6 SP: ubiquinol-10 biosynthesis (eukaryotic)
Organism: Ectocarpus
5 reactions and 29 genes.

1. decaprenyl synthase
   (2E,6E)-farnesyl diphosphate + 7 3-methylbut-3-en-1-yl diphosphate -> all-trans-decaprenyl diphosphate + 7 diphosphate  (cytosol)
   Genes: (Ecto_sp6_S_contig6_14751_1) or (Ecto_sp6_S_contig44_12314_1)

2. 4-hydroxybenzoate decaprenyltransferase
   all-trans-decaprenyl diphosphate + 4-Hydroxybenzoate -> 4-hydroxy-3-decaprenylbenzoate + diphosphate  (cytosol)
   Genes: (Ecto_sp6_S_contig7_16098_1) or (Ecto_sp6_S_contig45_12463_1) or (Ecto_sp6_S_contig45_12464_1) or (Ecto_sp6_S_contig7_16099_1) or (Ecto_sp6_S_contig7_16099_1 and Ecto_sp6_S_contig7_16098_1)

3. RXN-9235
   S-adenosyl-L-methionine + all trans-decaprenyl-2-methoxy-6-1,4-benzoquinol -> H+ + 6-methoxy-3-methyl-2-all-trans-decaprenyl-1,4-benzoquinol + S-adenosyl-L-homocysteine  (cytosol)
   Genes: (Ecto_sp6_S_contig60_14892_1 and Ecto_sp6_S_contig111_1514_1) or (Ecto_sp6_S_contig3_9073_1) or (Ecto_sp6_S_contig51_13641_1) or (Ecto_sp6_S_contig80_17268_1) or (Ecto_sp6_S_contig46_12615_1) or (Ecto_sp6_S_contig81_17372_1) or (Ecto_sp6_S_contig12_2127_1) or (Ecto_sp6_S_contig144_3789_1) or (Ecto_sp6_S_contig9_18176_1) or (Ecto_sp6_S_contig61_14897_1 and Ecto_sp6_S_contig123_2351_1 and Ecto_sp6_S_contig376_10835_1 and Ecto_sp6_S_contig123_2349_1) or (Ecto_sp6_S_contig1_321_1) or (Ecto_sp6_S_contig60_14892_1) or (Ecto_sp6_S_contig65_15459_1) or (Ecto_sp6_S_contig65_15459_1 and Ecto_sp6_S_contig5_13413_1 and Ecto_sp6_S_contig1_389_1 and Ecto_sp6_S_contig47_12832_1)

4. 3-demethylubiquinone-10 3-O-methyltransferase
   S-adenosyl-L-methionine + 3-demethylubiquinol-10 -> H+ + ubiquinol-10 + S-adenosyl-L-homocysteine  (cytosol)
   Genes: (Ecto_sp6_S_contig26_7869_1) or (Ecto_sp6_S_contig52_13776_1) or (Ecto_sp6_S_contig26_7991_1)

5. 3-decaprenyl-4,5-dihydroxybenzoate methyltransferase
   S-adenosyl-L-methionine + 3,4-dihydroxy-5-all-trans-decaprenylbenzoate -> H+ + 3-methoxy-4-hydroxy-5-all-trans-decaprenylbenzoate + S-adenosyl-L-homocysteine  (cytosol)
   Genes: (Ecto_sp6_S_contig3_8972_1) or (Ecto_sp6_S_contig26_7869_1)